Reactions with no subsystem in an organism or community that the file does not name
Subsystem of B. Blattela germanica iCG238 (domvie/RobustQ), a genome-scale metabolic model of an organism or community that the file does not name. It holds 3 reactions and 2 genes.

1. BiomassBge
   0.488 ala-L + 0.001 AMP C10H12N5O7P + 0.281 arg-L + 0.229 asn-L + 0.229 asp-L + 45.7318 ATP C10H12N5O13P3 + 6e-06 CoA + 0.126 CTP C9H12N3O14P3 + 0.087 cys-L + 0.0365 DATP C10H12N5O12P3 + 0.0135 DCTP C9H12N3O13P3 + 0.0135 DGTP C10H12N5O13P3 + 0.0365 DTTP C10H13N2O14P3 + 1e-05 FAD + 0.25 gln-L + 0.25 glu-L + 0.582 Glycine + 0.203 GTP C10H12N5O14P3 + 45.5608 H2O + 0.09 his-L + 0.276 ile-L + 0.428 leu-L + 0.326 lys-L + 0.146 met-L + 0.00215 NAD+ + 5e-05 NADH + 0.00013 NADP+ + 0.0004 NADPH + 0.001935 pe_Bge + 0.0276 peptido_Bge + 0.176 phe-L + 0.21 pro-L + 5.2e-05 ps_Bge + 0.035 Putrescine + 0.205 ser-L + 0.000223 5,6,7,8-Tetrahydrofolate + 0.000223 Thiamine diphosphate + 0.241 thr-L + 0.054 trp-L + 0.131 tyr-L + 0.136 UTP C9H11N2O15P3 + 0.402 val-L → 45.5608 ADP C10H12N5O10P2 + 45.5603 H+ + 45.5628 Phosphate + 0.7302 Diphosphate  (cytosol)

2. S-Dihydroorotate transporter
   (S)-Dihydroorotate [extracellular space] ⇌ (S)-Dihydroorotate [cytosol]

3. urease, EC 3.5.1.5
   2 H+ + H2O + Urea CH4N2O → CO2 + 2 Ammonium  (cytosol)
   Genes: (BLBBGE_502) and (BLBBGE_503)

Genes: BLBBGE_502, BLBBGE_503